Alternate Carbon and Nitrogen source, Amines and Polyamines Metabolism in Pseudomonas putida KT2440
Subsystem of m9-EX_glcn_e:7.44Context_Model (extrevaro/e-merlin), a genome-scale metabolic model of Pseudomonas putida KT2440. It holds 16 reactions and 25 genes.
The model file names no subsystems; reactions are grouped by the subsystem or pathway that their identifiers have in BiGG, VMH, KEGG or MetaCyc, so a group may be only a fragment of its pathway.

1. Creatinase
   Creatine cytosol + H2O → Sarcosine C3H7NO2 + Urea CH4N2O  (cytosol)
   Genes: PP_3667

2. Creatinine iminohydrolase
   Creatinine + H+ + H2O → N Methylhydantoin + Ammonium  (cytosol)
   Genes: PP_3189

3. Glycine betaine CoA C acetyltransferase
   Coenzyme A + 3 dehydrocarnitine coenzyme A ⇌ Acetyl-CoA + Glycine betaine coenzyme A  (cytosol)
   Genes: PP_0303 or PP_2051 or PP_4636

4. Glycine betaine CoA thioesterase
   Glycine betaine coenzyme A + H2O → Coenzyme A + Glycine betaine + H+  (cytosol)
   Genes: PP_0301

5. Putrescine Transaminase  pyruvate
   Putrescine + Pyruvate → 4-Aminobutanal + L-Alanine  (cytosol)
   Genes: PP_2180 or PP_5182

6. Gamma glutamyl delta amino valeric acid hydrolase
   Gamma glutamyl gamma delta Aminovalerate acid + H2O → 5-Aminopentanoate + L-Glutamate  (cytosol)
   Genes: PP_1842 or PP_2179 or PP_3598 or PP_5298

7. Gamma glutamyl cadaverine synthase
   1,5-Diaminopentane + ATP C10H12N5O13P3 + L-Glutamate → ADP C10H12N5O10P2 + Gamma glutamyl cadaverine synthase + H+ + Phosphate  (cytosol)
   Genes: PP_2178 or PP_3148 or PP_4399 or PP_4547 or PP_5183 or PP_5184 or PP_5299

8. Gamma glutamyl cadaverine oxidase
   Gamma glutamyl cadaverine synthase + H2O + O2 → Gamma glutamyl delta Aminopentanal + Hydrogen peroxide + Ammonium  (cytosol)
   Genes: PP_2448 or PP_3146 or PP_4020 or PP_4548 or PP_5273

9. Gamma glutamyl delta aminovalerate dehydrogenase
   Gamma glutamyl delta Aminopentanal + H2O + Nicotinamide adenine dinucleotide ⇌ Gamma glutamyl gamma delta Aminovalerate acid + 2 H+ + Nicotinamide adenine dinucleotide - reduced  (cytosol)
   Genes: PP_5278

10. Gamma glutamyl diaminopropane synthase
   1 3 Diaminopropane C3H12N2 + ATP C10H12N5O13P3 + L-Glutamate → ADP C10H12N5O10P2 + Gamma glutamyl diaminopropane + H+ + Phosphate  (cytosol)
   Genes: PP_2178 or PP_3148 or PP_4399 or PP_4547 or PP_5183 or PP_5184 or PP_5299

11. Gamma glutamyl diaminopropane oxidase
   Gamma glutamyl diaminopropane + H2O + O2 → Gamma glutamyl beta Aminopropion aldehyde + Hydrogen peroxide + Ammonium  (cytosol)
   Genes: PP_4548

12. Gamma glutamyl beta aminopropionate dehydrogenase
   Gamma glutamyl beta Aminopropion aldehyde + H2O + Nicotinamide adenine dinucleotide ⇌ Gamma glutamyl gamma beta Aminopropionate + 2 H+ + Nicotinamide adenine dinucleotide - reduced  (cytosol)
   Genes: PP_5278

13. Gamma glutamyl beta aminopropionic acid hydrolase
   Gamma glutamyl gamma beta Aminopropionate + H2O → Beta-Alanine + L-Glutamate  (cytosol)
   Genes: PP_1842 or PP_2179 or PP_3598 or PP_5298

14. Gamma glutamyl spermidine synthase
   ATP C10H12N5O13P3 + L-Glutamate + Spermidine → ADP C10H12N5O10P2 + Gamma glutamyl spermidine + H+ + Phosphate  (cytosol)
   Genes: PP_3148

15. Gamma glutamyl spermidine oxidase
   Gamma glutamyl spermidine + H2O + O2 → 1 3 Diaminopropane C3H12N2 + Gamma-glutamyl-gamma-butyraldehyde + Hydrogen peroxide  (cytosol)
   Genes: PP_2448 or PP_3146 or PP_4020 or PP_4548 or PP_5273

16. Gamma glutamyl gamma aminobutyric acid dehydrogenase
   Gamma-glutamyl-gamma-butyraldehyde + H2O + Nicotinamide adenine dinucleotide ⇌ Gamma-glutamyl-gamma aminobutyric acid + 2 H+ + Nicotinamide adenine dinucleotide - reduced  (cytosol)
   Genes: PP_5278